Atrazine degradation in Campylobacter coli LMG 9860
Subsystem of AGORA2 Campylobacter coli LMG 9860, a genome-scale metabolic model of Campylobacter coli LMG 9860, version 2.01. It holds 4 reactions and 3 genes.

1. biuret amidohydrolase
   Biuret + H2O <-> Allophanate + Ammonium  (cytosol)
   Genes: CCO88_RS02500 or def

2. Biuret amidohydrolase
   Biuret + H2O + H+ <-> CO2 + Ammonium + Urea  (cytosol)
   Genes: CCO88_RS02500 or def

3. 4-(Ethylamino)-2-hydroxy-6-(isopropylamino)-1,3,5-triazine ethylaminohydrolase
   H2O + H+ + Hydroxyatrazine <-> Ethylamine + N-Isopropylammelide  (cytosol)
   Genes: WP_002780176.1

4. 4-(Ethylamino)-2-hydroxy-6-(isopropylamino)-1,3,5-triazine ethylaminohydrolase
   2-Chloro-4-hydroxy-6-amino-1,3,5-triazine + H2O <-> Hydrochloric Acid + Ammelide  (cytosol)
   Genes: WP_002780176.1